Pathway: Limonene and pinene degradation - Streptomyces hygroscopicus subsp. jinggangensis 5008
KEGG pathway shy00903
Organism: Streptomyces hygroscopicus subsp. jinggangensis 5008 (Prokaryotes > Bacteria > Actinomycetota > Streptomyces)
The steps and any description are KEGG's general ones. This genome's genes are matched to them by orthology.
Class: Metabolism > Metabolism of terpenoids and polyketides

Reactions:
* Perillyl aldehyde => Perillic acid. Perillyl aldehyde + H2O + NAD+ <=> Perillic acid + NADH + H+ (R06366, EC 1.2.1.3). Catalysed by aldehyde dehydrogenase (NAD+): SHJG_6026, SHJG_3155, SHJG_5519, SHJG_2175, SHJG_0115, SHJG_0850.
* (R)-Limonene => Limonene-1,2-epoxide. (R)-Limonene + NADH + Oxygen + H+ <=> Limonene-1,2-epoxide + NAD+ + H2O (R06398, EC 1.14.13.107). Catalysed by limonene 1,2-monooxygenase: SHJG_4007.
* (S)-Limonene => (4S)-Limonene-1,2-epoxide. (S)-Limonene + NADH + H+ + Oxygen <=> (4S)-Limonene-1,2-epoxide + NAD+ + H2O (R09385, EC 1.14.13.107). Catalysed by limonene 1,2-monooxygenase: SHJG_4007.
* (S)-Limonene => (4S)-Limonene-1,2-epoxide. (S)-Limonene + NADPH + Oxygen + H+ <=> (4S)-Limonene-1,2-epoxide + NADP+ + H2O (R09389, EC 1.14.13.107). Catalysed by limonene 1,2-monooxygenase: SHJG_4007.
* (R)-Limonene => Limonene-1,2-epoxide. (R)-Limonene + NADPH + Oxygen + H+ <=> Limonene-1,2-epoxide + NADP+ + H2O (R09393, EC 1.14.13.107). Catalysed by limonene 1,2-monooxygenase: SHJG_4007.
